Unsaturated Fatty Acid Biosynthesis in an organism or community that the file does not name
Subsystem of MODELRICHARDS 2016 (fcentler/microbialSim), a genome-scale metabolic model of an organism or community that the file does not name. It holds 10 reactions and 1 gene.

- H+ + CoA + ATP + fa3 -> PPi + AMP + fa3coa in the cytosol. FACOAL150(ISO) (EC 6.2.1.3), encoded by MMP0566.
- H+ + CoA + ATP + fa6 -> PPi + AMP + fa6coa in the cytosol. FACOAL160(ISO) (EC 6.2.1.3), encoded by MMP0566.
- H+ + CoA + ATP + fa11 -> PPi + AMP + fa11coa in the cytosol. FACOAL170(ISO) (EC 6.2.1.3), encoded by MMP0566.
- H+ + CoA + ATP + ocdca -> PPi + AMP + strcoa in the cytosol. fatty-acid--CoA ligase (octadecanoate) (EC 6.2.1.3), encoded by MMP0566.
- H+ + CoA + ATP + fa1 -> PPi + AMP + fa1coa in the cytosol. FACOAL140(ISO) (EC 6.2.1.3), encoded by MMP0566.
- H+ + CoA + ATP + fa4 -> PPi + AMP + fa4coa in the cytosol. FACOAL150(anteiso) (EC 6.2.1.3), encoded by MMP0566.
- H+ + CoA + ATP + fa12 -> PPi + AMP + fa12coa in the cytosol. FACOAL170(anteiso) (EC 6.2.1.3), encoded by MMP0566.
- H+ + CoA + ATP + Myristic acid -> PPi + AMP + Myristoyl-CoA in the cytosol. fatty-acid--CoA ligase (tetradecanoate) (EC 6.2.1.3), encoded by MMP0566.
- H+ + CoA + ATP + octadecenoate -> PPi + AMP + Octadecenoyl-CoA in the cytosol. fatty-acid--CoA ligase (octadecenoate) (EC 6.2.1.3), encoded by MMP0566.
- H+ + CoA + ATP + hexadecenoate -> PPi + AMP + Hexadecenoyl-CoA in the cytosol. fatty-acid--CoA ligase (hexadecenoate), peroxisomal (EC 6.2.1.3), encoded by MMP0566.